Lactobacillus kefiri DSM 20587 = JCM 5818 (Tjmoutinho/Lactobacillus): Pentose phosphate pathway
Organism: Lentilactobacillus kefiri DSM 20587 = JCM 5818
16 reactions and 29 genes.
The model file names no subsystems; reactions are grouped by the subsystem or pathway that their identifiers have in BiGG, VMH, KEGG or MetaCyc, so a group may be only a fragment of its pathway.

- NAD + beta-D-Glucose ⇌ NADH + H+ + Gluconolactone in the cytosol. beta-D-Glucose:NAD+ 1-oxoreductase (EC 1.1.1.118, 1.1.1.47), encoded by 1423764_._4_._peg_._3392 or 1423764_._4_._peg_._3392.
- NADP + beta-D-Glucose ⇌ NADPH + H+ + Gluconolactone in the cytosol. beta-D-Glucose:NADP+ 1-oxoreductase (EC 1.1.1.119, 1.1.1.47), encoded by 1423764_._4_._peg_._3392 or 1423764_._4_._peg_._3392.
- ATP + D-Ribose ⇌ ADP + H+ + ribose-5-phosphate in the cytosol. ATP:D-ribose 5-phosphotransferase (EC 2.7.1.15), encoded by 1423764_._4_._peg_._1761 or 1423764_._4_._peg_._1762 or 1423764_._4_._peg_._2235.
- ATP + ribose-5-phosphate ⇌ AMP + H+ + PRPP in the cytosol. ATP:D-ribose-5-phosphate diphosphotransferase (EC 2.7.6.1), encoded by 1423764_._4_._peg_._1294 or 1423764_._4_._peg_._1295 or 1423764_._4_._peg_._1767.
- Ribose 1-phosphate ⇌ ribose-5-phosphate in the cytosol. D-Ribose 1,5-phosphomutase (EC 5.4.2.2, 5.4.2.7), encoded by 1423764_._4_._peg_._1042 or (1423764_._4_._peg_._741 or 1423764_._4_._peg_._742).
- ATP + 2-keto-3-deoxygluconate ⇌ ADP + H+ + 2-Keto-3-deoxy-6-phosphogluconate in the cytosol. ATP:2-dehydro-3-deoxy-D-gluconate 6-phosphotransferase (EC 2.7.1.178, 2.7.1.45), encoded by 1423764_._4_._peg_._2499 or 1423764_._4_._peg_._2500 or 1423764_._4_._peg_._318.
- 2-Keto-3-deoxy-6-phosphogluconate ⇌ Pyruvate + Glyceraldehyde3-phosphate in the cytosol. 2-dehydro-3-deoxy-D-gluconate-6-phosphate D-glyceraldehyde-3-phosphate-lyase (EC 4.1.2.-, 4.1.2.14), encoded by 1423764_._4_._peg_._692 and 1423764_._4_._peg_._692.
- deoxyribose-5-phosphate ⇌ Acetaldehyde + Glyceraldehyde3-phosphate in the cytosol. 2-deoxy-D-ribose-5-phosphate acetaldehyde-lyase (D-glyceraldehyde-3-phosphate-forming) (EC 4.1.2.4), encoded by 1423764_._4_._peg_._1043.
- deoxyribose-1-phosphate ⇌ deoxyribose-5-phosphate in the cytosol. 2-Deoxy-D-ribose 1-phosphate 1,5-phosphomutase (EC 5.4.2.7), encoded by 1423764_._4_._peg_._1042.
- ADP + H+ + deoxyribose-5-phosphate ⇌ ATP + Thyminose in the cytosol. Deoxyribokinase (EC 2.7.1.15), encoded by 1423764_._4_._peg_._1761 or 1423764_._4_._peg_._1762 or 1423764_._4_._peg_._2235.
- ATP + GLCN ⇌ ADP + H+ + 6-Phospho-D-gluconate in the cytosol. ATP:D-Gluconate 6-phosphotransferase (EC 2.7.1.12), encoded by (1423764_._4_._peg_._1011 or 1423764_._4_._peg_._1012 or 1423764_._4_._peg_._1013 or 1423764_._4_._peg_._397) or (1423764_._4_._peg_._1011 or 1423764_._4_._peg_._1012 or 1423764_._4_._peg_._1013 or 1423764_._4_._peg_._397).
- NADP + 6-Phospho-D-gluconate → NADPH + CO2 + D-Ribulose5-phosphate in the cytosol. 6-Phospho-D-gluconate:NADP+ 2-oxidoreductase (decarboxylating) (EC 1.1.1.351, 1.1.1.44), encoded by 1423764_._4_._peg_._1516 or 1423764_._4_._peg_._1517 or 1423764_._4_._peg_._424 or 1423764_._4_._peg_._425.
- D-Ribulose5-phosphate ⇌ D-Xylulose5-phosphate in the cytosol. D-Ribulose-5-phosphate 3-epimerase (EC 5.1.3.1), encoded by 1423764_._4_._peg_._2352.
- Phosphate + D-Xylulose5-phosphate → H2O + Glyceraldehyde3-phosphate + Acetylphosphate in the cytosol. D-Xylulose 5-phosphate D-glyceraldehyde-3-phosphate-lyase (adding phosphate; acetyl-phosphate-forming) (EC 4.1.2.22, 4.1.2.9), encoded by 1423764_._4_._peg_._1475 or 1423764_._4_._peg_._223 or 1423764_._4_._peg_._224.
- NADP + beta-D-Glucose 6-phosphate ⇌ NADPH + H+ + 6-phospho-D-glucono-1-5-lactone in the cytosol. beta-D-Glucose-6-phosphate:NADP+ 1-oxoreductase (EC 1.1.1.49), encoded by 1423764_._4_._peg_._1515.
- H2O + 6-phospho-D-glucono-1-5-lactone → H+ + 6-Phospho-D-gluconate in the cytosol. 6-Phospho-D-glucono-1,5-lactone lactonohydrolase (EC 3.1.1.31), encoded by 1423764_._4_._peg_._252.